One subsystem of Lreu_draft_2 (Lactobacillus_reuteri_MM41A_GEM), a genome-scale metabolic model of Limosilactobacillus reuteri: 4 reactions and 6 genes.
The model file names no subsystems; reactions are grouped by the subsystem or pathway that their identifiers have in BiGG, VMH, KEGG or MetaCyc, so a group may be only a fragment of its pathway.

1. Malic enzyme (NAD), EC 1.1.1.38, 1.1.1.39
   L-Malate + NAD+ -> CO2 + NADH + Pyruvate  (cytosol)
   Genes: MBLCLPDI_01690

2. Inorganic diphosphatase, EC 3.6.1.1
   H2O + Diphosphate -> H+ + 2 Phosphate  (cytosol)
   Genes: (MBLCLPDI_00873) or (MBLCLPDI_00222 or b2744_missing or b4226_missing)

3. Inorganic triphosphatase, EC 3.6.1.25
   H2O + Inorganic triphosphate -> H+ + Phosphate + Diphosphate  (cytosol)
   Genes: MBLCLPDI_00222 or b2744_missing

4. phosphoenolpyruvate carboxykinase, EC 4.1.1.49
   ATP + Oxaloacetate -> ADP + CO2 + Phosphoenolpyruvate  (cytosol)
   Genes: MBLCLPDI_01450

Subsystem: Anaplerotic Reactions